Fatty acid metabolism - Candidatus Doolittlea endobia
KEGG pathway den01212
Organism: Candidatus Doolittlea endobia (Prokaryotes > Bacteria > Enterobacteria > Doolittlea)
Genes are placed on KEGG's reference pathway by orthology. The organism may not use every step.
Class: Pathway map

Fatty acid biosynthesis, elongation (module M00083, complete in this genome)
1. Acetyl-[acyl-carrier protein] + Malonyl-[acyl-carrier protein] => Acetoacetyl-[acp]. Acetyl-[acyl-carrier protein] + Malonyl-[acyl-carrier protein] <=> Acetoacetyl-[acp] + CO2 + Acyl-carrier protein (R04355, EC 2.3.1.41). Catalysed by 3-oxoacyl-[acyl-carrier-protein] synthase I: fabB (MHIR_DE00628).
2. Acetoacetyl-[acp] => (3R)-3-Hydroxybutanoyl-[acyl-carrier protein]. (3R)-3-Hydroxybutanoyl-[acyl-carrier protein] + NADP+ <=> Acetoacetyl-[acp] + NADPH + H+ (R04533, EC 1.1.1.100). Catalysed by 3-oxoacyl-[acyl-carrier protein] reductase: fabG (MHIR_DE00219).
3. (3R)-3-Hydroxybutanoyl-[acyl-carrier protein] => But-2-enoyl-[acyl-carrier protein]. (3R)-3-Hydroxybutanoyl-[acyl-carrier protein] <=> But-2-enoyl-[acyl-carrier protein] + H2O (R04428, EC 4.2.1.59). Catalysed by 3-hydroxyacyl-[acyl-carrier protein] dehydratase / trans-2-decenoyl-[acyl-carrier protein] isomerase: fabA (MHIR_DE00340); 3-hydroxyacyl-[acyl-carrier-protein] dehydratase: fabZ (MHIR_DE00700).
4. But-2-enoyl-[acyl-carrier protein] => Butyryl-[acp]. Butyryl-[acp] + NAD+ <=> But-2-enoyl-[acyl-carrier protein] + NADH + H+ (R04429, EC 1.3.1.9). Catalysed by enoyl-[acyl-carrier protein] reductase I: fabI (MHIR_DE00008). Alternatively: Butyryl-[acp] + NADP+ <=> But-2-enoyl-[acyl-carrier protein] + NADPH + H+ (R04430, EC 1.3.1.10). Catalysed by enoyl-[acyl-carrier protein] reductase I: fabI.
5. Butyryl-[acp] + Malonyl-[acyl-carrier protein] => 3-Oxohexanoyl-[acp]. Butyryl-[acp] + Malonyl-[acyl-carrier protein] <=> 3-Oxohexanoyl-[acp] + CO2 + Acyl-carrier protein (R04952, EC 2.3.1.41). Catalysed by 3-oxoacyl-[acyl-carrier-protein] synthase I: fabB.
6. 3-Oxohexanoyl-[acp] => (3R)-3-Hydroxyhexanoyl-[acyl-carrier protein]. (3R)-3-Hydroxyhexanoyl-[acyl-carrier protein] + NADP+ <=> 3-Oxohexanoyl-[acp] + NADPH + H+ (R04953, EC 1.1.1.100). Catalysed by 3-oxoacyl-[acyl-carrier protein] reductase: fabG.
7. (3R)-3-Hydroxyhexanoyl-[acyl-carrier protein] => trans-Hex-2-enoyl-[acp]. (3R)-3-Hydroxyhexanoyl-[acyl-carrier protein] <=> trans-Hex-2-enoyl-[acp] + H2O (R04954, EC 4.2.1.59). Catalysed by 3-hydroxyacyl-[acyl-carrier protein] dehydratase / trans-2-decenoyl-[acyl-carrier protein] isomerase: fabA; 3-hydroxyacyl-[acyl-carrier-protein] dehydratase: fabZ.
8. trans-Hex-2-enoyl-[acp] => Hexanoyl-[acp]. Hexanoyl-[acp] + NAD+ <=> trans-Hex-2-enoyl-[acp] + NADH + H+ (R04955, EC 1.3.1.9). Catalysed by enoyl-[acyl-carrier protein] reductase I: fabI. Alternatively: Hexanoyl-[acp] + NADP+ <=> trans-Hex-2-enoyl-[acp] + NADPH + H+ (R04956, EC 1.3.1.10). Catalysed by enoyl-[acyl-carrier protein] reductase I: fabI.
9. Hexanoyl-[acp] + Malonyl-[acyl-carrier protein] => 3-Oxooctanoyl-[acp]. Hexanoyl-[acp] + Malonyl-[acyl-carrier protein] <=> 3-Oxooctanoyl-[acp] + CO2 + Acyl-carrier protein (R04957, EC 2.3.1.41). Catalysed by 3-oxoacyl-[acyl-carrier-protein] synthase I: fabB.
10. 3-Oxooctanoyl-[acp] => (3R)-3-Hydroxyoctanoyl-[acyl-carrier protein]. (3R)-3-Hydroxyoctanoyl-[acyl-carrier protein] + NADP+ <=> 3-Oxooctanoyl-[acp] + NADPH + H+ (R04536, EC 1.1.1.100). Catalysed by 3-oxoacyl-[acyl-carrier protein] reductase: fabG.
11. (3R)-3-Hydroxyoctanoyl-[acyl-carrier protein] => trans-Oct-2-enoyl-[acp]. (3R)-3-Hydroxyoctanoyl-[acyl-carrier protein] <=> trans-Oct-2-enoyl-[acp] + H2O (R04537, EC 4.2.1.59). Catalysed by 3-hydroxyacyl-[acyl-carrier protein] dehydratase / trans-2-decenoyl-[acyl-carrier protein] isomerase: fabA; 3-hydroxyacyl-[acyl-carrier-protein] dehydratase: fabZ.
12. trans-Oct-2-enoyl-[acp] => Octanoyl-[acp]. Octanoyl-[acp] + NAD+ <=> trans-Oct-2-enoyl-[acp] + NADH + H+ (R04958, EC 1.3.1.9). Catalysed by enoyl-[acyl-carrier protein] reductase I: fabI. Alternatively: Octanoyl-[acp] + NADP+ <=> trans-Oct-2-enoyl-[acp] + NADPH + H+ (R04959, EC 1.3.1.10). Catalysed by enoyl-[acyl-carrier protein] reductase I: fabI.
13. Octanoyl-[acp] + Malonyl-[acyl-carrier protein] => 3-Oxodecanoyl-[acp]. Octanoyl-[acp] + Malonyl-[acyl-carrier protein] <=> 3-Oxodecanoyl-[acp] + CO2 + Acyl-carrier protein (R04960, EC 2.3.1.41). Catalysed by 3-oxoacyl-[acyl-carrier-protein] synthase I: fabB.
14. 3-Oxodecanoyl-[acp] => (3R)-3-Hydroxydecanoyl-[acyl-carrier protein]. (3R)-3-Hydroxydecanoyl-[acyl-carrier protein] + NADP+ <=> 3-Oxodecanoyl-[acp] + NADPH (R04534, EC 1.1.1.100). Catalysed by 3-oxoacyl-[acyl-carrier protein] reductase: fabG.
15. (3R)-3-Hydroxydecanoyl-[acyl-carrier protein] => trans-Dec-2-enoyl-[acp]. (3R)-3-Hydroxydecanoyl-[acyl-carrier protein] <=> trans-Dec-2-enoyl-[acp] + H2O (R04535, EC 4.2.1.59). Catalysed by 3-hydroxyacyl-[acyl-carrier protein] dehydratase / trans-2-decenoyl-[acyl-carrier protein] isomerase: fabA; 3-hydroxyacyl-[acyl-carrier-protein] dehydratase: fabZ.
16. trans-Dec-2-enoyl-[acp] => Decanoyl-[acp]. Decanoyl-[acp] + NAD+ <=> trans-Dec-2-enoyl-[acp] + NADH + H+ (R04961, EC 1.3.1.9). Catalysed by enoyl-[acyl-carrier protein] reductase I: fabI. Alternatively: Decanoyl-[acp] + NADP+ <=> trans-Dec-2-enoyl-[acp] + NADPH + H+ (R04962, EC 1.3.1.10). Catalysed by enoyl-[acyl-carrier protein] reductase I: fabI.
17. Decanoyl-[acp] + Malonyl-[acyl-carrier protein] => 3-Oxododecanoyl-[acp]. Decanoyl-[acp] + Malonyl-[acyl-carrier protein] <=> 3-Oxododecanoyl-[acp] + CO2 + Acyl-carrier protein (R04963, EC 2.3.1.41). Catalysed by 3-oxoacyl-[acyl-carrier-protein] synthase I: fabB.
18. 3-Oxododecanoyl-[acp] => (3R)-3-Hydroxydodecanoyl-[acyl-carrier protein]. (3R)-3-Hydroxydodecanoyl-[acyl-carrier protein] + NADP+ <=> 3-Oxododecanoyl-[acp] + NADPH + H+ (R04964, EC 1.1.1.100). Catalysed by 3-oxoacyl-[acyl-carrier protein] reductase: fabG.
19. (3R)-3-Hydroxydodecanoyl-[acyl-carrier protein] => trans-Dodec-2-enoyl-[acp]. (3R)-3-Hydroxydodecanoyl-[acyl-carrier protein] <=> trans-Dodec-2-enoyl-[acp] + H2O (R04965, EC 4.2.1.59). Catalysed by 3-hydroxyacyl-[acyl-carrier protein] dehydratase / trans-2-decenoyl-[acyl-carrier protein] isomerase: fabA; 3-hydroxyacyl-[acyl-carrier-protein] dehydratase: fabZ.
20. trans-Dodec-2-enoyl-[acp] => Dodecanoyl-[acyl-carrier protein]. Dodecanoyl-[acyl-carrier protein] + NAD+ <=> trans-Dodec-2-enoyl-[acp] + NADH + H+ (R04724, EC 1.3.1.9). Catalysed by enoyl-[acyl-carrier protein] reductase I: fabI. Alternatively: Dodecanoyl-[acyl-carrier protein] + NADP+ <=> trans-Dodec-2-enoyl-[acp] + NADPH + H+ (R04725, EC 1.3.1.10). Catalysed by enoyl-[acyl-carrier protein] reductase I: fabI.
21. Dodecanoyl-[acyl-carrier protein] + Malonyl-[acyl-carrier protein] => 3-Oxotetradecanoyl-[acp]. Dodecanoyl-[acyl-carrier protein] + Malonyl-[acyl-carrier protein] <=> 3-Oxotetradecanoyl-[acp] + CO2 + Acyl-carrier protein (R04726, EC 2.3.1.41). Catalysed by 3-oxoacyl-[acyl-carrier-protein] synthase I: fabB.
22. 3-Oxotetradecanoyl-[acp] => (3R)-3-Hydroxytetradecanoyl-[acyl-carrier protein]. (3R)-3-Hydroxytetradecanoyl-[acyl-carrier protein] + NADP+ <=> 3-Oxotetradecanoyl-[acp] + NADPH + H+ (R04566, EC 1.1.1.100). Catalysed by 3-oxoacyl-[acyl-carrier protein] reductase: fabG.
23. (3R)-3-Hydroxytetradecanoyl-[acyl-carrier protein] => trans-Tetradec-2-enoyl-[acp]. (3R)-3-Hydroxytetradecanoyl-[acyl-carrier protein] <=> trans-Tetradec-2-enoyl-[acp] + H2O (R04568, EC 4.2.1.59). Catalysed by 3-hydroxyacyl-[acyl-carrier protein] dehydratase / trans-2-decenoyl-[acyl-carrier protein] isomerase: fabA; 3-hydroxyacyl-[acyl-carrier-protein] dehydratase: fabZ.
24. trans-Tetradec-2-enoyl-[acp] => Tetradecanoyl-[acp]. Tetradecanoyl-[acp] + NAD+ <=> trans-Tetradec-2-enoyl-[acp] + NADH + H+ (R04966, EC 1.3.1.9). Catalysed by enoyl-[acyl-carrier protein] reductase I: fabI. Alternatively: Tetradecanoyl-[acp] + NADP+ <=> trans-Tetradec-2-enoyl-[acp] + NADPH + H+ (R04967, EC 1.3.1.10). Catalysed by enoyl-[acyl-carrier protein] reductase I: fabI.
25. Tetradecanoyl-[acp] + Malonyl-[acyl-carrier protein] => 3-Oxohexadecanoyl-[acp]. Tetradecanoyl-[acp] + Malonyl-[acyl-carrier protein] <=> 3-Oxohexadecanoyl-[acp] + CO2 + Acyl-carrier protein (R04968, EC 2.3.1.41). Catalysed by 3-oxoacyl-[acyl-carrier-protein] synthase I: fabB.
26. 3-Oxohexadecanoyl-[acp] => (3R)-3-Hydroxypalmitoyl-[acyl-carrier protein]. (3R)-3-Hydroxypalmitoyl-[acyl-carrier protein] + NADP+ <=> 3-Oxohexadecanoyl-[acp] + NADPH + H+ (R04543, EC 1.1.1.100). Catalysed by 3-oxoacyl-[acyl-carrier protein] reductase: fabG.
27. (3R)-3-Hydroxypalmitoyl-[acyl-carrier protein] => trans-Hexadec-2-enoyl-[acp]. (3R)-3-Hydroxypalmitoyl-[acyl-carrier protein] <=> trans-Hexadec-2-enoyl-[acp] + H2O (R04544, EC 4.2.1.59). Catalysed by 3-hydroxyacyl-[acyl-carrier protein] dehydratase / trans-2-decenoyl-[acyl-carrier protein] isomerase: fabA; 3-hydroxyacyl-[acyl-carrier-protein] dehydratase: fabZ.
28. trans-Hexadec-2-enoyl-[acp] => Hexadecanoyl-[acp]. Hexadecanoyl-[acp] + NAD+ <=> trans-Hexadec-2-enoyl-[acp] + NADH + H+ (R04969, EC 1.3.1.9). Catalysed by enoyl-[acyl-carrier protein] reductase I: fabI. Alternatively: Hexadecanoyl-[acp] + NADP+ <=> trans-Hexadec-2-enoyl-[acp] + NADPH + H+ (R04970, EC 1.3.1.10). Catalysed by enoyl-[acyl-carrier protein] reductase I: fabI.

Fatty acid biosynthesis, initiation (module M00082, complete in this genome)
1. Acetyl-CoA => Malonyl-CoA. ATP + Acetyl-CoA + HCO3- <=> ADP + Orthophosphate + Malonyl-CoA (R00742, EC 6.4.1.2). Catalysed by acetyl-CoA carboxylase, biotin carboxylase subunit: accC (MHIR_DE00316); acetyl-CoA carboxylase carboxyl transferase subunit alpha: accA (MHIR_DE00704); acetyl-CoA carboxylase carboxyl transferase subunit beta: accD (MHIR_DE00477); acetyl-CoA carboxylase biotin carboxyl carrier protein: accB_1 (MHIR_DE00187).
2. Malonyl-CoA => Malonyl-[acyl-carrier protein]. Malonyl-CoA + Acyl-carrier protein <=> CoA + Malonyl-[acyl-carrier protein] (R01626, EC 2.3.1.39). Catalysed by [acyl-carrier-protein] S-malonyltransferase: fabD (MHIR_DE00218).
3. From the substrate of step 1: Acetyl-CoA => Acetyl-[acyl-carrier protein]. Reaction R01624. No gene is listed for this step.
4. Acetyl-[acyl-carrier protein] + Malonyl-[acyl-carrier protein] => Acetoacetyl-[acp]. Reaction R04355 (fabB), as in step 1 of module M00083.
* Alternative to steps 3-4: Acetyl-CoA + Malonyl-[acyl-carrier protein] => Acetoacetyl-[acp]. Acetyl-CoA + Malonyl-[acyl-carrier protein] <=> Acetoacetyl-[acp] + CoA + CO2 (R10707, EC 2.3.1.180). Catalysed by 3-oxoacyl-[acyl-carrier-protein] synthase III: fabH (MHIR_DE00217).

Further reactions
* Hexadecanoyl-[acp] => 3-Oxostearoyl-[acp]. Hexadecanoyl-[acp] + Malonyl-[acyl-carrier protein] <=> 3-Oxostearoyl-[acp] + Acyl-carrier protein + CO2 (R07762, EC 2.3.1.41). Catalysed by 3-oxoacyl-[acyl-carrier-protein] synthase I: fabB.
* 3-Oxostearoyl-[acp] => (3R)-3-Hydroxyoctadecanoyl-[acyl-carrier protein]. 3-Oxostearoyl-[acp] + NADPH + H+ <=> (3R)-3-Hydroxyoctadecanoyl-[acyl-carrier protein] + NADP+ (R07763, EC 1.1.1.100). Catalysed by 3-oxoacyl-[acyl-carrier protein] reductase: fabG.
* (3R)-3-Hydroxyoctadecanoyl-[acyl-carrier protein] => (2E)-Octadecenoyl-[acp]. (3R)-3-Hydroxyoctadecanoyl-[acyl-carrier protein] <=> (2E)-Octadecenoyl-[acp] + H2O (R07764, EC 2.3.1.-, 4.2.1.-). Catalysed by 3-hydroxyacyl-[acyl-carrier-protein] dehydratase: fabZ.
* (2E)-Octadecenoyl-[acp] => Octadecanoyl-[acyl-carrier protein]. (2E)-Octadecenoyl-[acp] + NADH + H+ <=> Octadecanoyl-[acyl-carrier protein] + NAD+ (R07765, EC 1.3.1.9). Catalysed by enoyl-[acyl-carrier protein] reductase I: fabI.

Modules complete in this genome
* Fatty acid biosynthesis, initiation (M00082)
* Fatty acid biosynthesis, elongation (M00083)
